253239.0 (lanl/friendlyNets): Propanoate metabolism
Organism: Ethanoligenens harbinense
5 reactions and 6 genes.
The model file names no subsystems; reactions are grouped by the subsystem or pathway that their identifiers have in BiGG, VMH, KEGG or MetaCyc, so a group may be only a fragment of its pathway.

reaction | equation | compartment | EC | gene rule | PMID
rxn04794_c0: propanoyl-CoA:formate C-propanoyltransferase | CoA + 2-Oxobutyrate <-> Propionyl-CoA + Formate | cytosol | 2.3.1.-, 2.3.1.54 | WP_013485547.1 | -
rxn00670_c0: propanoyl-CoA:phosphate propanoyltransferase | Phosphate + Propionyl-CoA <-> Propionyl phosphate + CoA | cytosol | 2.3.1.-, 2.3.1.222, 2.3.1.8 | WP_013486547.1 | -
rxn00748_c0: glycerone-phosphate phosphate-lyase (methylglyoxal-forming) | Glycerone-phosphate -> 2-Oxopropanal + Phosphate | cytosol | 4.2.3.3 | WP_013484255.1 | -
rxn00675_c0: Propionyladenylate:CoA propionyltransferase | Propionyladenylate + CoA -> AMP + H+ + Propionyl-CoA | cytosol | 6.2.1.1, 6.2.1.17 | WP_013485228.1 | -
rxn01710_c0: Propane-1,3-diol:NAD+ 1-oxidoreductase | Propanal + NADH + H+ <-> Optal + NAD | cytosol | 1.1.1.1, 1.1.1.202 | WP_013485076.1 or WP_013485278.1 | -